Butanoate metabolism in Staphylococcus aureus M0066
Subsystem of AGORA2 Staphylococcus aureus M0066, a genome-scale metabolic model of Staphylococcus aureus M0066, version 2.01. It holds 5 reactions and 5 genes.

- (S)-2-Acetolactate + H+ -> (R)-Acetoin + CO2 in the cytosol. acetolactate decarboxylase (EC 4.1.1.5), encoded by SWM_RS04330 or SWM_RS06255.
- (R)-Acetoin + CoA + NAD+ <-> Acetaldehyde + Acetyl-CoA + H+ + NADH in the cytosol. acetoin dehydrogenase complex (EC 2.3.1.190), no gene assigned.
- R R 2 3 Butanediol + NAD+ <-> (R)-Acetoin + H+ + NADH in the cytosol. R R butanediol dehydrogenase (EC 1.1.1.4), encoded by SWM_RS07360.
- crotonoyl-CoA(4-) + H+ + NADH <-> Butanoyl-CoA + NAD+ in the cytosol. acyl-CoA dehydrogenase (butanoyl-CoA) (EC 1.3.8.1), encoded by SWM_RS07600 or SWM_RS04700.
- H+ + trans-Hex-2-enoyl-CoA + NADH <-> Hexanoyl-CoA (n-C6:0CoA) + NAD+ in the cytosol. acyl-CoA dehydrogenase (hexanoyl-CoA) (EC 1.3.8.1), encoded by SWM_RS04700 or SWM_RS07600.

Genes: SWM_RS04330, SWM_RS06255, SWM_RS07600, SWM_RS04700, SWM_RS07360